A KEGG organism pathway
Organism: Cyanobacterium sp. IPPAS B-1200 (Prokaryotes > Bacteria > Cyanobacteriota > Cyanobacterium)
Projected from a reference pathway through KEGG orthologs, so not all of it need apply to this organism.
Only part of this genome's gene assignments is listed here.

[Reaction sequence 1 (genes listed for only part of it)]
1) Pyruvate => (S)-2-Acetolactate. (S)-2-Acetolactate + CO2 <=> 2 Pyruvate (R00226, EC 2.2.1.6). Catalysed by acetolactate synthase I/III small subunit: ilvN (A5482_013655).
2) (S)-2-Acetolactate <=> 3-Hydroxy-3-methyl-2-oxobutanoic acid (R05071, EC 1.1.1.86). Catalysed by ketol-acid reductoisomerase: ilvC (A5482_004090).
3) 3-Hydroxy-3-methyl-2-oxobutanoic acid => (R)-2,3-Dihydroxy-3-methylbutanoate. (R)-2,3-Dihydroxy-3-methylbutanoate + NADP+ <=> 3-Hydroxy-3-methyl-2-oxobutanoic acid + NADPH + H+ (R04440, EC 1.1.1.86). Catalysed by ketol-acid reductoisomerase: ilvC.
Alternative to steps 2-3: (S)-2-Acetolactate => (R)-2,3-Dihydroxy-3-methylbutanoate. (R)-2,3-Dihydroxy-3-methylbutanoate + NADP+ <=> (S)-2-Acetolactate + NADPH + H+ (R04439, EC 1.1.1.86). Catalysed by ketol-acid reductoisomerase: ilvC.
4) (R)-2,3-Dihydroxy-3-methylbutanoate => 3-Methyl-2-oxobutanoic acid. (R)-2,3-Dihydroxy-3-methylbutanoate <=> 3-Methyl-2-oxobutanoic acid + H2O (R04441, EC 4.2.1.9). Catalysed by dihydroxy-acid dehydratase: ilvD (A5482_002215).
5) 3-Methyl-2-oxobutanoic acid <=> L-Valine. Reaction R01214.
6) New starting compound: 2-Oxobutanoate => (S)-2-Aceto-2-hydroxybutanoate. Pyruvate + 2-Oxobutanoate <=> (S)-2-Aceto-2-hydroxybutanoate + CO2 (R08648, EC 2.2.1.6). Catalysed by acetolactate synthase I/III small subunit: ilvN.
7) (S)-2-Aceto-2-hydroxybutanoate <=> (R)-3-Hydroxy-3-methyl-2-oxopentanoate (R05069, EC 1.1.1.86). Catalysed by ketol-acid reductoisomerase: ilvC.
8) (R)-3-Hydroxy-3-methyl-2-oxopentanoate => (R)-2,3-Dihydroxy-3-methylpentanoate. (R)-2,3-Dihydroxy-3-methylpentanoate + NADP+ <=> (R)-3-Hydroxy-3-methyl-2-oxopentanoate + NADPH + H+ (R05068, EC 1.1.1.86). Catalysed by ketol-acid reductoisomerase: ilvC.
9) (R)-2,3-Dihydroxy-3-methylpentanoate => (S)-3-Methyl-2-oxopentanoic acid. (R)-2,3-Dihydroxy-3-methylpentanoate <=> (S)-3-Methyl-2-oxopentanoic acid + H2O (R05070, EC 4.2.1.9). Catalysed by dihydroxy-acid dehydratase: ilvD.
10) (S)-3-Methyl-2-oxopentanoic acid <=> L-Isoleucine. Reaction R02199.

[Reaction sequence 2 (genes listed for only part of it)]
1) L-Aspartate => 4-Phospho-L-aspartate. Reaction R00480.
2) 4-Phospho-L-aspartate => L-Aspartate 4-semialdehyde. Reaction R02291.
3) L-Aspartate 4-semialdehyde => (2S,4S)-4-Hydroxy-2,3,4,5-tetrahydrodipicolinate. L-Aspartate 4-semialdehyde + Pyruvate <=> (2S,4S)-4-Hydroxy-2,3,4,5-tetrahydrodipicolinate + H2O (R10147, EC 4.3.3.7). Catalysed by 4-hydroxy-tetrahydrodipicolinate synthase: dapA (A5482_009455).
4) (2S,4S)-4-Hydroxy-2,3,4,5-tetrahydrodipicolinate => 2,3,4,5-Tetrahydrodipicolinate. 2,3,4,5-Tetrahydrodipicolinate + NAD+ + H2O <=> (2S,4S)-4-Hydroxy-2,3,4,5-tetrahydrodipicolinate + NADH + H+ (R04198, EC 1.17.1.8). Catalysed by 4-hydroxy-tetrahydrodipicolinate reductase: dapB (A5482_012765). Alternatively: 2,3,4,5-Tetrahydrodipicolinate + NADP+ + H2O <=> (2S,4S)-4-Hydroxy-2,3,4,5-tetrahydrodipicolinate + NADPH + H+ (R04199, EC 1.17.1.8). Catalysed by 4-hydroxy-tetrahydrodipicolinate reductase: dapB.
5) 2,3,4,5-Tetrahydrodipicolinate => LL-2,6-Diaminoheptanedioate. Reaction R07613.
6) LL-2,6-Diaminoheptanedioate <=> meso-2,6-Diaminoheptanedioate (R02735, EC 5.1.1.7). Catalysed by diaminopimelate epimerase: dapF (A5482_008035).
7) meso-2,6-Diaminoheptanedioate => L-Lysine. meso-2,6-Diaminoheptanedioate <=> L-Lysine + CO2 (R00451, EC 4.1.1.20). Catalysed by diaminopimelate decarboxylase: lysA (A5482_009055).

[Reaction sequence 3 (genes listed for only part of it)]
1) Chorismate => Anthranilate. Chorismate + Ammonia <=> Anthranilate + Pyruvate + H2O (R00985, EC 4.1.3.27). Catalysed by anthranilate synthase component I: trpE (A5482_006440). Alternatively: Chorismate + L-Glutamine <=> Anthranilate + Pyruvate + L-Glutamate (R00986, EC 4.1.3.27). Catalysed by anthranilate synthase component I: trpE.
2) Anthranilate => N-(5-Phospho-D-ribosyl)anthranilate. Reaction R01073.
3) N-(5-Phospho-D-ribosyl)anthranilate => 1-(2-Carboxyphenylamino)-1-deoxy-D-ribulose 5-phosphate. Reaction R03509.
4) 1-(2-Carboxyphenylamino)-1-deoxy-D-ribulose 5-phosphate => Indoleglycerol phosphate. 1-(2-Carboxyphenylamino)-1-deoxy-D-ribulose 5-phosphate <=> Indoleglycerol phosphate + CO2 + H2O (R03508, EC 4.1.1.48). Catalysed by indole-3-glycerol phosphate synthase: trpC (A5482_014150).
5) Indoleglycerol phosphate => L-Tryptophan. L-Serine + Indoleglycerol phosphate <=> L-Tryptophan + D-Glyceraldehyde 3-phosphate + H2O (R02722, EC 4.2.1.20). Catalysed by tryptophan synthase alpha chain: trpA (A5482_004815).

[Reaction sequence 4 (genes listed for only part of it)]
1) Glycerone phosphate <=> D-Glyceraldehyde 3-phosphate. D-Glyceraldehyde 3-phosphate <=> Glycerone phosphate (R01015, EC 5.3.1.1). Catalysed by triosephosphate isomerase (TIM): tpiA (A5482_006290).
2) D-Glyceraldehyde 3-phosphate <=> 3-Phospho-D-glyceroyl phosphate. Reaction R01061 or R01063.
3) 3-Phospho-D-glyceroyl phosphate <=> 3-Phospho-D-glycerate. Reaction R01512.
4) 3-Phospho-D-glycerate <=> 2-Phospho-D-glycerate. 2-Phospho-D-glycerate <=> 3-Phospho-D-glycerate (R01518, EC 5.4.2.12). Catalysed by 2,3-bisphosphoglycerate-independent phosphoglycerate mutase: gpmI (A5482_006035).
5) 2-Phospho-D-glycerate <=> Phosphoenolpyruvate. 2-Phospho-D-glycerate <=> Phosphoenolpyruvate + H2O (R00658, EC 4.2.1.11). Catalysed by enolase 1/2/3: eno (A5482_012285).
6) Phosphoenolpyruvate => Pyruvate. ATP + Pyruvate <=> ADP + Phosphoenolpyruvate (R00200, EC 2.7.1.40). Catalysed by pyruvate kinase: pyk (A5482_007320).

[Reaction sequence 5 (genes listed for only part of it)]
1) D-Fructose 6-phosphate + D-Glyceraldehyde 3-phosphate <=> D-Erythrose 4-phosphate + D-Xylulose 5-phosphate (R01067, EC 2.2.1.1). Catalysed by transketolase: tkt (A5482_000820).
2) D-Erythrose 4-phosphate + D-Fructose 6-phosphate <=> Sedoheptulose 7-phosphate + D-Glyceraldehyde 3-phosphate. Reaction R08575.
3) Sedoheptulose 7-phosphate + D-Glyceraldehyde 3-phosphate <=> D-Ribose 5-phosphate + D-Xylulose 5-phosphate (R01641, EC 2.2.1.1). Catalysed by transketolase: tkt.
4) D-Xylulose 5-phosphate <=> D-Ribulose 5-phosphate. D-Ribulose 5-phosphate <=> D-Xylulose 5-phosphate (R01529, EC 5.1.3.1). Catalysed by ribulose-phosphate 3-epimerase: rpe (A5482_010085).
5) D-Ribulose 5-phosphate <=> D-Ribose 5-phosphate. D-Ribose 5-phosphate <=> D-Ribulose 5-phosphate (R01056, EC 5.3.1.6). Catalysed by ribose 5-phosphate isomerase A: rpiA (A5482_011150).

[Reaction sequence 6 (genes listed for only part of it)]
1) Oxaloacetate + Acetyl-CoA => Citrate. Citrate + CoA <=> Acetyl-CoA + H2O + Oxaloacetate (R00351, EC 2.3.3.5). Catalysed by 2-methylcitrate synthase: A5482_007690.
2) Citrate => Isocitrate. Citrate <=> cis-Aconitate + H2O (R01325, EC 4.2.1.3). Catalysed by aconitate hydratase 2 / 2-methylisocitrate dehydratase: acnB (A5482_007705). Then: Isocitrate <=> cis-Aconitate + H2O (R01900, EC 4.2.1.3). Catalysed by aconitate hydratase 2 / 2-methylisocitrate dehydratase: acnB. Alternatively: Citrate <=> Isocitrate (R01324, EC 4.2.1.3). Catalysed by aconitate hydratase 2 / 2-methylisocitrate dehydratase: acnB.
3) Isocitrate => 2-Oxoglutarate. Reaction R01899 then R00268 or R00267 or R00709.

[Reaction sequence 7 (genes listed for only part of it)]
1) L-Glutamate => L-Glutamyl 5-phosphate. ATP + L-Glutamate <=> ADP + L-Glutamyl 5-phosphate (R00239, EC 2.7.2.11). Catalysed by glutamate 5-kinase: proB (A5482_002265).
2) L-Glutamyl 5-phosphate => L-Glutamate 5-semialdehyde. Reaction R03313.
3) L-Glutamate 5-semialdehyde => (S)-1-Pyrroline-5-carboxylate. L-Glutamate 5-semialdehyde <=> (S)-1-Pyrroline-5-carboxylate + H2O (R03314). Non-enzymatic.
4) (S)-1-Pyrroline-5-carboxylate => L-Proline. L-Proline + NADP+ <=> (S)-1-Pyrroline-5-carboxylate + NADPH + H+ (R01251, EC 1.5.1.2). Catalysed by pyrroline-5-carboxylate reductase: proC (A5482_008770).

[Reaction sequence 8 (genes listed for only part of it)]
1) Phosphoenolpyruvate + D-Erythrose 4-phosphate => 2-Dehydro-3-deoxy-D-arabino-heptonate 7-phosphate. Phosphoenolpyruvate + D-Erythrose 4-phosphate + H2O <=> 2-Dehydro-3-deoxy-D-arabino-heptonate 7-phosphate + Orthophosphate (R01826, EC 2.5.1.54). Catalysed by 3-deoxy-7-phosphoheptulonate synthase: aroF (A5482_008575).
2) 2-Dehydro-3-deoxy-D-arabino-heptonate 7-phosphate => 3-Dehydroquinate. 2-Dehydro-3-deoxy-D-arabino-heptonate 7-phosphate <=> 3-Dehydroquinate + Orthophosphate (R03083, EC 4.2.3.4). Catalysed by 3-dehydroquinate synthase: aroB (A5482_006595).
3) 3-Dehydroquinate => 3-Dehydroshikimate. 3-Dehydroquinate <=> 3-Dehydroshikimate + H2O (R03084, EC 4.2.1.10). Catalysed by 3-dehydroquinate dehydratase II: aroQ (A5482_012800).
4) 3-Dehydroshikimate => Shikimate. Reaction R02413.
5) Shikimate => Shikimate 3-phosphate. Reaction R02412.
6) Shikimate 3-phosphate => 5-O-(1-Carboxyvinyl)-3-phosphoshikimate. Phosphoenolpyruvate + Shikimate 3-phosphate <=> Orthophosphate + 5-O-(1-Carboxyvinyl)-3-phosphoshikimate (R03460, EC 2.5.1.19). Catalysed by 3-phosphoshikimate 1-carboxyvinyltransferase: aroA (A5482_012290).
7) 5-O-(1-Carboxyvinyl)-3-phosphoshikimate => Chorismate. 5-O-(1-Carboxyvinyl)-3-phosphoshikimate <=> Chorismate + Orthophosphate (R01714, EC 4.2.3.5). Catalysed by chorismate synthase: aroC (A5482_008980).

[Reaction sequence 9 (genes listed for only part of it)]
1) 5-Phospho-alpha-D-ribose 1-diphosphate => 1-(5-Phospho-D-ribosyl)-ATP. 1-(5-Phospho-D-ribosyl)-ATP + Diphosphate <=> ATP + 5-Phospho-alpha-D-ribose 1-diphosphate (R01071, EC 2.4.2.17). Catalysed by ATP phosphoribosyltransferase: hisG (A5482_000855).
2) 1-(5-Phospho-D-ribosyl)-ATP => Phosphoribosyl-AMP. 1-(5-Phospho-D-ribosyl)-ATP + H2O <=> Phosphoribosyl-AMP + Diphosphate (R04035, EC 3.6.1.31). Catalysed by phosphoribosyl-AMP cyclohydrolase / phosphoribosyl-ATP pyrophosphohydrolase: hisIE (A5482_013315).
3) Phosphoribosyl-AMP => 5-(5-Phospho-D-ribosylaminoformimino)-1-(5-phosphoribosyl)-imidazole-4-carboxamide. Phosphoribosyl-AMP + H2O <=> 5-(5-Phospho-D-ribosylaminoformimino)-1-(5-phosphoribosyl)-imidazole-4-carboxamide (R04037, EC 3.5.4.19). Catalysed by phosphoribosyl-AMP cyclohydrolase / phosphoribosyl-ATP pyrophosphohydrolase: hisIE.
4) 5-(5-Phospho-D-ribosylaminoformimino)-1-(5-phosphoribosyl)-imidazole-4-carboxamide <=> N-(5'-Phospho-D-1'-ribulosylformimino)-5-amino-1-(5''-phospho-D-ribosyl)-4-imidazolecarboxamide (R04640, EC 5.3.1.16). Catalysed by phosphoribosylformimino-5-aminoimidazole carboxamide ribotide isomerase: hisA (A5482_014360).
5) N-(5'-Phospho-D-1'-ribulosylformimino)-5-amino-1-(5''-phospho-D-ribosyl)-4-imidazolecarboxamide => D-erythro-1-(Imidazol-4-yl)glycerol 3-phosphate. N-(5'-Phospho-D-1'-ribulosylformimino)-5-amino-1-(5''-phospho-D-ribosyl)-4-imidazolecarboxamide + L-Glutamine <=> D-erythro-1-(Imidazol-4-yl)glycerol 3-phosphate + 1-(5'-Phosphoribosyl)-5-amino-4-imidazolecarboxamide + L-Glutamate (R04558, EC 4.3.2.10). Catalysed by imidazole glycerol-phosphate synthase subunit HisF: hisF (A5482_008880); imidazole glycerol-phosphate synthase subunit HisH: hisH (A5482_007845).
6) D-erythro-1-(Imidazol-4-yl)glycerol 3-phosphate => 3-(Imidazol-4-yl)-2-oxopropyl phosphate. Reaction R03457.
7) 3-(Imidazol-4-yl)-2-oxopropyl phosphate => L-Histidinol phosphate. Reaction R03243.
8) L-Histidinol phosphate => L-Histidinol. Reaction R03013.
9) L-Histidinol => L-Histidinal. L-Histidinol + NAD+ <=> L-Histidinal + NADH + H+ (R03012, EC 1.1.1.23). Catalysed by histidinol dehydrogenase: hisD (A5482_001465).
10) L-Histidinal => L-Histidine. L-Histidinal + H2O + NAD+ <=> L-Histidine + NADH + H+ (R01163, EC 1.1.1.23). Catalysed by histidinol dehydrogenase: hisD.

[Reaction sequence 10 (genes listed for only part of it)]
1) Pyruvate => (R)-2-Methylmalate. Reaction R07399.
2) (R)-2-Methylmalate => 2-Methylmaleate. (R)-2-Methylmalate <=> 2-Methylmaleate + H2O (R03896, EC 4.2.1.35). Catalysed by 3-isopropylmalate/(R)-2-methylmalate dehydratase large subunit: leuC (A5482_002975); 3-isopropylmalate/(R)-2-methylmalate dehydratase small subunit: leuD (A5482_012760).
3) 2-Methylmaleate => D-erythro-3-Methylmalate. 2-Methylmaleate + H2O <=> D-erythro-3-Methylmalate (R03898, EC 4.2.1.35). Catalysed by 3-isopropylmalate/(R)-2-methylmalate dehydratase large subunit: leuC; 3-isopropylmalate/(R)-2-methylmalate dehydratase small subunit: leuD.
4) D-erythro-3-Methylmalate => 2-Oxobutanoate. 2-Oxobutanoate + CO2 + NADH + H+ <=> D-erythro-3-Methylmalate + NAD+ (R00994, EC 1.1.1.85). Catalysed by 3-isopropylmalate dehydrogenase: leuB (A5482_004370).

[Reaction sequence 11 (genes listed for only part of it)]
1) Chorismate <=> Prephenate (R01715, EC 5.4.99.5). Catalysed by chorismate mutase: aroH (A5482_009470).
2) Prephenate => Phenylpyruvate. Prephenate <=> Phenylpyruvate + H2O + CO2 (R01373, EC 4.2.1.51). Catalysed by prephenate dehydratase: pheA (A5482_013835).
3) Phenylpyruvate => L-Phenylalanine. Reaction R00694.

[Reaction sequence 12 (genes listed for only part of it)]
1) Carbamoyl phosphate + L-Ornithine => L-Citrulline. Carbamoyl phosphate + L-Ornithine <=> Orthophosphate + L-Citrulline (R01398, EC 2.1.3.3). Catalysed by ornithine carbamoyltransferase: argF (A5482_006990).
2) L-Citrulline + L-Aspartate => N-(L-Arginino)succinate. Reaction R01954.
3) N-(L-Arginino)succinate => L-Arginine + Fumarate. N-(L-Arginino)succinate <=> Fumarate + L-Arginine (R01086, EC 4.3.2.1). Catalysed by argininosuccinate lyase: argH (A5482_011780).

[Further reactions]
L-Homoserine => O-Phospho-L-homoserine. ATP + L-Homoserine <=> ADP + O-Phospho-L-homoserine (R01771, EC 2.7.1.39). Catalysed by homoserine kinase: thrB (A5482_000745).
L-Homocysteine => L-Methionine. 5-Methyltetrahydrofolate + L-Homocysteine <=> Tetrahydrofolate + L-Methionine (R00946, EC 2.1.1.13). Catalysed by 5-methyltetrahydrofolate--homocysteine methyltransferase: metH (A5482_007520).
L-Homocysteine => L-Methionine. 5-Methyltetrahydropteroyltri-L-glutamate + L-Homocysteine <=> Tetrahydropteroyltri-L-glutamate + L-Methionine (R04405, EC 2.1.1.14). Catalysed by 5-methyltetrahydropteroyltriglutamate--homocysteine methyltransferase: metE (A5482_014280).
N-Acetyl-L-glutamate => N-Acetyl-L-glutamate 5-phosphate. ATP + N-Acetyl-L-glutamate <=> ADP + N-Acetyl-L-glutamate 5-phosphate (R02649, EC 2.7.2.8). Catalysed by acetylglutamate kinase: argB (A5482_003865).
N-Acetyl-L-glutamate 5-phosphate => N-Acetyl-L-glutamate 5-semialdehyde. N-Acetyl-L-glutamate 5-semialdehyde + Orthophosphate + NADP+ <=> N-Acetyl-L-glutamate 5-phosphate + NADPH + H+ (R03443, EC 1.2.1.38). Catalysed by N-acetyl-gamma-glutamyl-phosphate reductase: argC (A5482_012040).
L-Methionine => S-Adenosyl-L-methionine. Orthophosphate + Diphosphate + S-Adenosyl-L-methionine <=> ATP + L-Methionine + H2O (R00177, EC 2.5.1.6). Catalysed by S-adenosylmethionine synthetase: metK (A5482_001415).
O-Phospho-L-homoserine => L-Threonine. O-Phospho-L-homoserine + H2O <=> L-Threonine + Orthophosphate (R01466, EC 4.2.3.1). Catalysed by threonine synthase: thrC (A5482_004915), thrC (A5482_008810).
D-Fructose 1,6-bisphosphate <=> D-Glyceraldehyde 3-phosphate. D-Fructose 1,6-bisphosphate <=> Glycerone phosphate + D-Glyceraldehyde 3-phosphate (R01068, EC 4.1.2.13). Catalysed by fructose-bisphosphate aldolase, class II: fba (A5482_012105).
3-Phospho-D-glycerate <=> 3-Phosphonooxypyruvate. 3-Phospho-D-glycerate + NAD+ <=> 3-Phosphonooxypyruvate + NADH + H+ (R01513, EC 1.1.1.95). Catalysed by D-3-phosphoglycerate dehydrogenase / 2-oxoglutarate reductase: serA (A5482_005450).
L-Arogenate => L-Phenylalanine. L-Arogenate <=> L-Phenylalanine + H2O + CO2 (R00691, EC 4.2.1.51). Catalysed by prephenate dehydratase: pheA.
L-Serine => O-Acetyl-L-serine. L-Serine + Acetyl-CoA <=> O-Acetyl-L-serine + CoA (R00586, EC 2.3.1.30). Catalysed by serine O-acetyltransferase: cysE (A5482_011360).
3-Methyl-2-oxobutanoic acid => alpha-Isopropylmalate. alpha-Isopropylmalate + CoA <=> Acetyl-CoA + 3-Methyl-2-oxobutanoic acid + H2O (R01213, EC 2.3.3.13). Catalysed by 2-isopropylmalate synthase: cimA (A5482_008375).
alpha-Isopropylmalate => (2R,3S)-3-Isopropylmalate. (2R,3S)-3-Isopropylmalate <=> alpha-Isopropylmalate (R10170, EC 4.2.1.33). Catalysed by 3-isopropylmalate/(R)-2-methylmalate dehydratase large subunit: leuC; 3-isopropylmalate/(R)-2-methylmalate dehydratase small subunit: leuD.
(2R,3S)-3-Isopropylmalate => 4-Methyl-2-oxopentanoate. (2R,3S)-3-Isopropylmalate + NAD+ <=> 4-Methyl-2-oxopentanoate + CO2 + NADH + H+ (R10052, EC 1.1.1.85). Catalysed by 3-isopropylmalate dehydrogenase: leuB.
L-Glutamine => L-Glutamate. 2 L-Glutamate + NADP+ <=> L-Glutamine + 2-Oxoglutarate + NADPH + H+ (R00114, EC 1.4.1.13). Catalysed by glutamate synthase (NADPH) small chain: gltD (A5482_007415).
Glycine <=> L-Serine. 5,10-Methylenetetrahydrofolate + Glycine + H2O <=> Tetrahydrofolate + L-Serine (R00945, EC 2.1.2.1). Catalysed by glycine hydroxymethyltransferase: glyA (A5482_008480).
(S)-1-Pyrroline-5-carboxylate => L-Proline. L-Proline + NAD+ <=> (S)-1-Pyrroline-5-carboxylate + NADH + H+ (R01248, EC 1.5.1.2). Catalysed by pyrroline-5-carboxylate reductase: proC.
L-Histidinol => L-Histidine. L-Histidinol + 2 NAD+ + H2O <=> L-Histidine + 2 NADH + 2 H+ (R01158, EC 1.1.1.23). Catalysed by histidinol dehydrogenase: hisD.

Name of this pathway: Biosynthesis of amino acids - Cyanobacterium sp. IPPAS B-1200
KEGG pathway cyr01230
Class: Pathway map

[Modules complete in this genome]
Lysine biosynthesis, DAP aminotransferase pathway, aspartate => lysine (M00527)
Valine/isoleucine biosynthesis, pyruvate => valine / 2-oxobutanoate => isoleucine (M00019)
Cysteine biosynthesis, serine => cysteine (M00021)
Tryptophan biosynthesis, chorismate => tryptophan (M00023)
Ornithine biosynthesis, glutamate => ornithine (M00028)
Citrate cycle, first carbon oxidation, oxaloacetate => 2-oxoglutarate (M00010)
Glycolysis, core module involving three-carbon compounds (M00002)
Pentose phosphate pathway, non-oxidative phase, fructose-6P => ribose-5P (M00007)
Proline biosynthesis, glutamate => proline (M00015)
Leucine biosynthesis, 2-oxoisovalerate => 2-oxoisocaproate (M00432)
